P2_A11 (Mvgnu/glyclact): Transport, Outer Membrane Porin (part 2 of 2)
Organism: an organism or community that the file does not name
281 reactions and 14 genes.
The model file names no subsystems; reactions are grouped by the subsystem or pathway that their identifiers have in BiGG, VMH, KEGG or MetaCyc, so a group may be only a fragment of its pathway.

140. Glycine betaine transport via diffusion (extracellular to periplasm)
   Glycine betaine [extracellular space] ⇌ Glycine betaine [periplasm]
   Genes: BBACCPMK_01491 or BBACCPMK_02032 or BBACCPMK_02064 or BBACCPMK_02143 or BBACCPMK_03155

141. Glycerol-2-phosphate transport via diffusion (extracellular to periplasm)
   Glycerol 2-phosphate [extracellular space] ⇌ Glycerol 2-phosphate [periplasm]
   Genes: BBACCPMK_01491 or BBACCPMK_02032 or BBACCPMK_02064 or BBACCPMK_02143 or BBACCPMK_02317 or BBACCPMK_03155

142. Glycerol-3-phosphate transport via diffusion (extracellular to periplasm)
   Glycerol 3-phosphate [extracellular space] ⇌ Glycerol 3-phosphate [periplasm]
   Genes: BBACCPMK_01491 or BBACCPMK_02032 or BBACCPMK_02064 or BBACCPMK_02143 or BBACCPMK_02317 or BBACCPMK_03155

143. D-glycerate transport via diffusion (extracellular to periplasm)
   (R)-Glycerate [extracellular space] ⇌ (R)-Glycerate [periplasm]
   Genes: BBACCPMK_01491 or BBACCPMK_02032 or BBACCPMK_02064 or BBACCPMK_02143 or BBACCPMK_02317 or BBACCPMK_03155

144. Glycolate transport via diffusion (extracellular to periplasm)
   Glycolate [extracellular space] ⇌ Glycolate [periplasm]
   Genes: BBACCPMK_01491 or BBACCPMK_02032 or BBACCPMK_02064 or BBACCPMK_02143 or BBACCPMK_02317 or BBACCPMK_03155

145. Glycerol transport via diffusion (extracellular to periplasm)
   Glycerol [extracellular space] ⇌ Glycerol [periplasm]
   Genes: BBACCPMK_01324 or BBACCPMK_01491 or BBACCPMK_02032 or BBACCPMK_02064 or BBACCPMK_02143 or BBACCPMK_02317 or BBACCPMK_02958 or BBACCPMK_03155

146. Glycine transport via diffusion (extracellular to periplasm)
   Glycine [extracellular space] ⇌ Glycine [periplasm]
   Genes: BBACCPMK_01491 or BBACCPMK_02032 or BBACCPMK_02064 or BBACCPMK_02143 or BBACCPMK_02317 or BBACCPMK_03155

147. GMP transport via diffusion (extracellular to periplasm)
   GMP [extracellular space] ⇌ GMP [periplasm]
   Genes: BBACCPMK_01491 or BBACCPMK_02032 or BBACCPMK_02064 or BBACCPMK_02143 or BBACCPMK_02317 or BBACCPMK_03155

148. Guanosine transport via diffusion (extracellular to periplasm)
   Guanosine [extracellular space] ⇌ Guanosine [periplasm]
   Genes: BBACCPMK_01491 or BBACCPMK_02032 or BBACCPMK_02064 or BBACCPMK_02143 or BBACCPMK_02317 or BBACCPMK_03155

149. Glutathione transport via diffusion (extracellular to periplasm)
   Reduced glutathione [extracellular space] ⇌ Reduced glutathione [periplasm]
   Genes: BBACCPMK_01491 or BBACCPMK_02032 or BBACCPMK_02064 or BBACCPMK_02143 or BBACCPMK_02317 or BBACCPMK_03155

150. GTP transport via diffusion (extracellular to periplasm)
   GTP [extracellular space] ⇌ GTP [periplasm]
   Genes: BBACCPMK_01491 or BBACCPMK_02032 or BBACCPMK_02064 or BBACCPMK_02143 or BBACCPMK_02317 or BBACCPMK_03155

151. Hydrogen peroxide transport via diffusion (external)
   Hydrogen peroxide [extracellular space] ⇌ Hydrogen peroxide [periplasm]
   Genes: BBACCPMK_01491 or BBACCPMK_02032 or BBACCPMK_02064 or BBACCPMK_02143 or BBACCPMK_02317 or BBACCPMK_03155 (can also be spontaneous)

152. H2O transport via diffusion (extracellular to periplasm)
   H2O [extracellular space] ⇌ H2O [periplasm]
   Genes: BBACCPMK_01324 or BBACCPMK_01491 or BBACCPMK_02032 or BBACCPMK_02064 or BBACCPMK_02143 or BBACCPMK_02317 or BBACCPMK_02335 or BBACCPMK_02958 or BBACCPMK_03155 (can also be spontaneous)

153. H2s transport via diffusion (extracellular to periplasm)
   Hydrogen sulfide [extracellular space] ⇌ Hydrogen sulfide [periplasm]
   Genes: BBACCPMK_01491 or BBACCPMK_02032 or BBACCPMK_02064 or BBACCPMK_02143 or BBACCPMK_02317 or BBACCPMK_03155

154. Hydrogen transport via diffusion (extracellular to periplasm)
   Hydrogen [extracellular space] ⇌ Hydrogen [periplasm]
   Genes: BBACCPMK_01324 or BBACCPMK_01491 or BBACCPMK_02032 or BBACCPMK_02064 or BBACCPMK_02143 or BBACCPMK_02317 or BBACCPMK_02958 or BBACCPMK_03155

155. 3-hydroxycinnamic acid transport via diffusion (extracellular to periplasm)
   3-hydroxycinnamic acid [extracellular space] ⇌ 3-hydroxycinnamic acid [periplasm]
   Genes: BBACCPMK_01491 or BBACCPMK_02032 or BBACCPMK_02064 or BBACCPMK_02143 or BBACCPMK_02317 or BBACCPMK_03155

156. Mercury (Hg+2) transport via diffusion (extracellular to periplasm)
   Mercury charged 2 [extracellular space] ⇌ Mercury charged 2 [periplasm]
   Genes: BBACCPMK_01491 or BBACCPMK_02032 or BBACCPMK_02064 or BBACCPMK_02143 or BBACCPMK_02317 or BBACCPMK_03155

157. L-histidine transport via diffusion (extracellular to periplasm)
   L-Histidine [extracellular space] ⇌ L-Histidine [periplasm]
   Genes: BBACCPMK_01491 or BBACCPMK_02032 or BBACCPMK_02064 or BBACCPMK_02143 or BBACCPMK_02317 or BBACCPMK_03155

158. L-homoserine transport via diffusion (extracellular to periplasm)
   L-Homoserine [extracellular space] ⇌ L-Homoserine [periplasm]
   Genes: BBACCPMK_01491 or BBACCPMK_02032 or BBACCPMK_02064 or BBACCPMK_02143 or BBACCPMK_02317 or BBACCPMK_03155

159. 3-(3-hydroxyphenyl)propionate transport via diffusion (extracellular to periplasm)
   3-(3-hydroxy-phenyl)propionate [extracellular space] ⇌ 3-(3-hydroxy-phenyl)propionate [periplasm]
   Genes: BBACCPMK_01491 or BBACCPMK_02032 or BBACCPMK_02064 or BBACCPMK_02143 or BBACCPMK_02317 or BBACCPMK_03155

160. Hexanoate transport via diffusion (extracellular to periplasm)
   Hexanoate (n-C6:0) [extracellular space] ⇌ Hexanoate (n-C6:0) [periplasm]
   Genes: BBACCPMK_01491 or BBACCPMK_02032 or BBACCPMK_02064 or BBACCPMK_02143 or BBACCPMK_02317 or BBACCPMK_03155

161. Hypoxanthine transport via diffusion (extracellular to periplasm)
   Hypoxanthine [extracellular space] ⇌ Hypoxanthine [periplasm]
   Genes: BBACCPMK_01324 or BBACCPMK_01491 or BBACCPMK_02032 or BBACCPMK_02064 or BBACCPMK_02143 or BBACCPMK_02317 or BBACCPMK_02958 or BBACCPMK_03155

162. Proton transport via diffusion (extracellular to periplasm)
   H+ [extracellular space] ⇌ H+ [periplasm]
   Genes: BBACCPMK_01324 or BBACCPMK_01491 or BBACCPMK_02032 or BBACCPMK_02064 or BBACCPMK_02143 or BBACCPMK_02317 or BBACCPMK_02958 or BBACCPMK_03155

163. Citrate transport via diffusion extracellular to periplasm
   Isocitrate [extracellular space] ⇌ Isocitrate [periplasm]
   Genes: BBACCPMK_01491 or BBACCPMK_02032 or BBACCPMK_02317 or BBACCPMK_02536 or BBACCPMK_03155

164. L-idonate transport via diffusion (extracellular to periplasm)
   L-Idonate [extracellular space] ⇌ L-Idonate [periplasm]
   Genes: BBACCPMK_01491 or BBACCPMK_02032 or BBACCPMK_02064 or BBACCPMK_02143 or BBACCPMK_02317 or BBACCPMK_03155

165. L-isoleucine transport via diffusion (extracellular to periplasm)
   L-Isoleucine [extracellular space] ⇌ L-Isoleucine [periplasm]
   Genes: BBACCPMK_01324 or BBACCPMK_01491 or BBACCPMK_02032 or BBACCPMK_02064 or BBACCPMK_02143 or BBACCPMK_02317 or BBACCPMK_02958 or BBACCPMK_03155

166. IMP transport via diffusion (extracellular to periplasm)
   IMP [extracellular space] ⇌ IMP [periplasm]
   Genes: BBACCPMK_01491 or BBACCPMK_02032 or BBACCPMK_02064 or BBACCPMK_02143 or BBACCPMK_02317 or BBACCPMK_03155

167. Indole transport via diffusion (extracellular to periplasm)
   Indole [extracellular space] ⇌ Indole [periplasm]
   Genes: BBACCPMK_01491 or BBACCPMK_02032 or BBACCPMK_02064 or BBACCPMK_02143 or BBACCPMK_02317 or BBACCPMK_03155

168. Inositol transport via diffusion (extracellular to periplasm)
   Myo-Inositol [extracellular space] ⇌ Myo-Inositol [periplasm]
   Genes: BBACCPMK_01491 or BBACCPMK_02032 or BBACCPMK_02064 or BBACCPMK_02143 or BBACCPMK_02317 or BBACCPMK_03155

169. Isethionate transport via diffusion (extracellular to periplasm)
   Isethionic acid [extracellular space] ⇌ Isethionic acid [periplasm]
   Genes: BBACCPMK_01324 or BBACCPMK_01491 or BBACCPMK_02032 or BBACCPMK_02064 or BBACCPMK_02143 or BBACCPMK_02317 or BBACCPMK_02958 or BBACCPMK_03155

170. Potassium transport via diffusion (extracellular to periplasm)
   Potassium [extracellular space] ⇌ Potassium [periplasm]
   Genes: BBACCPMK_01324 or BBACCPMK_01491 or BBACCPMK_02032 or BBACCPMK_02064 or BBACCPMK_02143 or BBACCPMK_02317 or BBACCPMK_02958 or BBACCPMK_03155

171. L-alanyl-D-glutamate transport via diffusion (extracellular to periplasm)
   L-alanine-D-glutamate [extracellular space] ⇌ L-alanine-D-glutamate [periplasm]
   Genes: BBACCPMK_01491 or BBACCPMK_02032 or BBACCPMK_03155

172. L-alanyl-L-glutamate transport via diffusion (extracellular to periplasm)
   L-alanine-L-glutamate [extracellular space] ⇌ L-alanine-L-glutamate [periplasm]
   Genes: BBACCPMK_01491 or BBACCPMK_02032 or BBACCPMK_03155

173. Lactose transport via diffusion (extracellular to periplasm)
   Lactose [extracellular space] ⇌ Lactose [periplasm]
   Genes: BBACCPMK_01491 or BBACCPMK_02032 or BBACCPMK_02064 or BBACCPMK_02143 or BBACCPMK_02317 or BBACCPMK_03155

174. L-leucine transport via diffusion (extracellular to periplasm)
   L-Leucine [extracellular space] ⇌ L-Leucine [periplasm]
   Genes: BBACCPMK_01324 or BBACCPMK_01491 or BBACCPMK_02032 or BBACCPMK_02064 or BBACCPMK_02143 or BBACCPMK_02317 or BBACCPMK_02958 or BBACCPMK_03155

175. Lipoate transport via diffusion (extracellular to periplasm)
   Lipoate [extracellular space] ⇌ Lipoate [periplasm]
   Genes: BBACCPMK_01491 or BBACCPMK_02032 or BBACCPMK_03155

176. L-lysine transport via diffusion (extracellular to periplasm)
   L-Lysine [extracellular space] ⇌ L-Lysine [periplasm]
   Genes: BBACCPMK_01324 or BBACCPMK_01491 or BBACCPMK_02032 or BBACCPMK_02064 or BBACCPMK_02143 or BBACCPMK_02317 or BBACCPMK_02394 or BBACCPMK_02958 or BBACCPMK_03155

177. L-Lyxose transport via diffusion (extracellular to periplasm)
   L-Lyxose [extracellular space] ⇌ L-Lyxose [periplasm]
   Genes: BBACCPMK_01491 or BBACCPMK_02032 or BBACCPMK_02064 or BBACCPMK_02143 or BBACCPMK_02317 or BBACCPMK_03155

178. L-lactate transport via diffusion (extracellular to periplasm)
   L-Lactate [extracellular space] ⇌ L-Lactate [periplasm]
   Genes: BBACCPMK_01491 or BBACCPMK_02032 or BBACCPMK_02064 or BBACCPMK_02143 or BBACCPMK_02317 or BBACCPMK_03155

179. D-Malate transport via diffusion (extracellular to periplasm)
   D-Malate [extracellular space] ⇌ D-Malate [periplasm]
   Genes: BBACCPMK_01491 or BBACCPMK_02032 or BBACCPMK_02064 or BBACCPMK_02143 or BBACCPMK_02317 or BBACCPMK_03155

180. Malate transport via diffusion (extracellular to periplasm)
   L-Malate [extracellular space] ⇌ L-Malate [periplasm]
   Genes: BBACCPMK_01491 or BBACCPMK_02032 or BBACCPMK_02064 or BBACCPMK_02143 or BBACCPMK_02317 or BBACCPMK_03155

181. Mannose 6-phosphate transport via diffusion (extracellular to periplasm)
   D-Mannose 6-phosphate [extracellular space] ⇌ D-Mannose 6-phosphate [periplasm]
   Genes: BBACCPMK_01491 or BBACCPMK_02032 or BBACCPMK_02064 or BBACCPMK_02143 or BBACCPMK_02317 or BBACCPMK_03155

182. 2-O-alpha-mannosyl-D-glycerate transport via diffusion (extracellular to periplasm)
   2(alpha-D-Mannosyl)-D-glycerate [extracellular space] ⇌ 2(alpha-D-Mannosyl)-D-glycerate [periplasm]
   Genes: BBACCPMK_01491 or BBACCPMK_02032 or BBACCPMK_02064 or BBACCPMK_02143 or BBACCPMK_02317 or BBACCPMK_03155

183. D-mannose transport via diffusion (extracellular to periplasm)
   D-Mannose [extracellular space] ⇌ D-Mannose [periplasm]
   Genes: BBACCPMK_01491 or BBACCPMK_02032 or BBACCPMK_02064 or BBACCPMK_02143 or BBACCPMK_02317 or BBACCPMK_03155

184. Melibiose transport via diffusion (extracellular to periplasm)
   Melibiose [extracellular space] ⇌ Melibiose [periplasm]
   Genes: BBACCPMK_01491 or BBACCPMK_02032 or BBACCPMK_02064 or BBACCPMK_02143 or BBACCPMK_02317 or BBACCPMK_03155

185. Methanol transport via diffusion (extracellular to periplasm)
   Methanol [extracellular space] ⇌ Methanol [periplasm]
   Genes: BBACCPMK_01324 or BBACCPMK_01491 or BBACCPMK_02032 or BBACCPMK_02958 or BBACCPMK_03155 (can also be spontaneous)

186. D-methionine transport via diffusion (extracellular to periplasm)
   D-Methionine [extracellular space] ⇌ D-Methionine [periplasm]
   Genes: BBACCPMK_01491 or BBACCPMK_02032 or BBACCPMK_02064 or BBACCPMK_02143 or BBACCPMK_02317 or BBACCPMK_03155

187. L-methionine S-oxide diffusion (extracellular)
   L-Methionine Sulfoxide [extracellular space] ⇌ L-Methionine Sulfoxide [periplasm]
   Genes: BBACCPMK_01491 or BBACCPMK_02032 or BBACCPMK_02064 or BBACCPMK_02143 or BBACCPMK_02317 or BBACCPMK_03155

188. L-methionine R-oxide diffusion (extracellular)
   L-methionine-R-sulfoxide [extracellular space] ⇌ L-methionine-R-sulfoxide [periplasm]
   Genes: BBACCPMK_01491 or BBACCPMK_02032 or BBACCPMK_02064 or BBACCPMK_02143 or BBACCPMK_02317 or BBACCPMK_03155

189. L-methionine transport via diffusion (extracellular to periplasm)
   L-Methionine [extracellular space] ⇌ L-Methionine [periplasm]
   Genes: BBACCPMK_01491 or BBACCPMK_02032 or BBACCPMK_02064 or BBACCPMK_02143 or BBACCPMK_02317 or BBACCPMK_03155

190. Magnesium (Mg+2) transport via diffusion (extracellular to periplasm)
   Magnesium [extracellular space] ⇌ Magnesium [periplasm]
   Genes: BBACCPMK_01324 or BBACCPMK_01491 or BBACCPMK_02032 or BBACCPMK_02064 or BBACCPMK_02143 or BBACCPMK_02317 or BBACCPMK_02958 or BBACCPMK_03155

191. S-methyl-L-methionine transport via diffusion (extracellular to periplasm)
   S-Methyl-L-methionine [extracellular space] ⇌ S-Methyl-L-methionine [periplasm]
   Genes: BBACCPMK_01491 or BBACCPMK_02032 or BBACCPMK_02064 or BBACCPMK_02143 or BBACCPMK_02317 or BBACCPMK_03155

192. Mannitol transport via diffusion (extracellular to periplasm)
   D-Mannitol [extracellular space] ⇌ D-Mannitol [periplasm]
   Genes: BBACCPMK_01491 or BBACCPMK_02032 or BBACCPMK_02064 or BBACCPMK_02143 or BBACCPMK_02317 or BBACCPMK_03155

193. Manganese (Mn+2) transport via diffusion (extracellular to periplasm)
   Manganese [extracellular space] ⇌ Manganese [periplasm]
   Genes: BBACCPMK_01324 or BBACCPMK_01491 or BBACCPMK_02032 or BBACCPMK_02064 or BBACCPMK_02143 or BBACCPMK_02317 or BBACCPMK_02958 or BBACCPMK_03155

194. Molybdate transport via diffusion (extracellular to periplasm)
   Molybdate [extracellular space] ⇌ Molybdate [periplasm]
   Genes: BBACCPMK_01324 or BBACCPMK_01491 or BBACCPMK_02032 or BBACCPMK_02064 or BBACCPMK_02143 or BBACCPMK_02317 or BBACCPMK_02958 or BBACCPMK_03155

195. Methanesulfonate transport via diffusion (extracellular to periplasm)
   Methanesulfonate [extracellular space] ⇌ Methanesulfonate [periplasm]
   Genes: BBACCPMK_01324 or BBACCPMK_01491 or BBACCPMK_02032 or BBACCPMK_02064 or BBACCPMK_02143 or BBACCPMK_02317 or BBACCPMK_02958 or BBACCPMK_03155

196. Nitrious oxide transport via diffusion (extracellular to periplasm)
   Nitrous oxide [extracellular space] ⇌ Nitrous oxide [periplasm]
   Genes: BBACCPMK_01491 or BBACCPMK_02032 or BBACCPMK_02064 or BBACCPMK_02143 or BBACCPMK_02317 or BBACCPMK_03155

197. Nicotinic acid transport via diffusion (extracellular to periplasm)
   Nicotinate [extracellular space] ⇌ Nicotinate [periplasm]
   Genes: BBACCPMK_01491 or BBACCPMK_02032 or BBACCPMK_02064 or BBACCPMK_02143 or BBACCPMK_02317 or BBACCPMK_03155

198. Sodium transport via diffusion (extracellular to periplasm)
   Sodium [extracellular space] ⇌ Sodium [periplasm]
   Genes: BBACCPMK_01324 or BBACCPMK_01491 or BBACCPMK_02032 or BBACCPMK_02064 or BBACCPMK_02143 or BBACCPMK_02317 or BBACCPMK_02958 or BBACCPMK_03155

199. Ammonia transport via diffusion (extracellular to periplasm)
   Ammonium [extracellular space] ⇌ Ammonium [periplasm]
   Genes: BBACCPMK_01324 or BBACCPMK_01491 or BBACCPMK_02032 or BBACCPMK_02064 or BBACCPMK_02143 or BBACCPMK_02317 or BBACCPMK_02958 or BBACCPMK_03155 (can also be spontaneous)

200. Nickel transport via diffusion (extracellular to periplasm)
   Nickel [extracellular space] ⇌ Nickel [periplasm]
   Genes: BBACCPMK_01324 or BBACCPMK_01491 or BBACCPMK_02032 or BBACCPMK_02064 or BBACCPMK_02143 or BBACCPMK_02317 or BBACCPMK_02958 or BBACCPMK_03155

201. NMN transport via diffusion (extracellular to periplasm)
   NMN [extracellular space] ⇌ NMN [periplasm]
   Genes: BBACCPMK_01491 or BBACCPMK_02032 or BBACCPMK_02064 or BBACCPMK_02143 or BBACCPMK_02317 or BBACCPMK_03155

202. Nitrite transport via diffusion (extracellular to periplasm)
   Nitrite [extracellular space] ⇌ Nitrite [periplasm]
   Genes: BBACCPMK_01324 or BBACCPMK_01491 or BBACCPMK_02032 or BBACCPMK_02064 or BBACCPMK_02143 or BBACCPMK_02317 or BBACCPMK_02958 or BBACCPMK_03155

203. Nitrate transport via diffusion (extracellular to periplasm)
   Nitrate [extracellular space] ⇌ Nitrate [periplasm]
   Genes: BBACCPMK_01324 or BBACCPMK_01491 or BBACCPMK_02032 or BBACCPMK_02064 or BBACCPMK_02143 or BBACCPMK_02317 or BBACCPMK_02958 or BBACCPMK_03155

204. Nitric oxide transport via diffusion (extracellular to periplasm)
   Nitric oxide [extracellular space] ⇌ Nitric oxide [periplasm]
   Genes: BBACCPMK_01491 or BBACCPMK_02032 or BBACCPMK_02064 or BBACCPMK_02143 or BBACCPMK_02317 or BBACCPMK_03155

205. Superoxide anion transport via diffusion (extracellular to periplasm)
   Superoxide anion [extracellular space] ⇌ Superoxide anion [periplasm]
   Genes: BBACCPMK_01491 or BBACCPMK_02032 or BBACCPMK_02064 or BBACCPMK_02143 or BBACCPMK_02317 or BBACCPMK_03155

206. Oxygen transport via diffusion (extracellular to periplasm)
   O2 [extracellular space] ⇌ O2 [periplasm]
   Genes: BBACCPMK_01491 or BBACCPMK_02032 or BBACCPMK_02064 or BBACCPMK_02143 or BBACCPMK_02317 or BBACCPMK_03155 (can also be spontaneous)

207. Oxaloacetate transport via diffusion extracellular to periplasm, EC 5.3.2.2
   Oxaloacetate [extracellular space] ⇌ Oxaloacetate [periplasm]
   Genes: BBACCPMK_01491 or BBACCPMK_02032 or BBACCPMK_02317 or BBACCPMK_03155

208. Octanoate transport via diffusion (extracellular to periplasm)
   Octanoate (n-C8:0) [extracellular space] ⇌ Octanoate (n-C8:0) [periplasm]
   Genes: BBACCPMK_01491 or BBACCPMK_02032 or BBACCPMK_02064 or BBACCPMK_02143 or BBACCPMK_02317 or BBACCPMK_03155

209. Ornithine transport via diffusion (extracellular to periplasm)
   Ornithine [extracellular space] ⇌ Ornithine [periplasm]
   Genes: BBACCPMK_01491 or BBACCPMK_02032 or BBACCPMK_02064 or BBACCPMK_02143 or BBACCPMK_02317 or BBACCPMK_03155

210. Orotate transport via diffusion (extracellular to periplasm)
   Orotate [extracellular space] ⇌ Orotate [periplasm]
   Genes: BBACCPMK_01491 or BBACCPMK_02032 or BBACCPMK_02064 or BBACCPMK_02143 or BBACCPMK_02317 or BBACCPMK_03155

211. Phenethylacetaldehyde transport via diffusion (extracellular to periplasm)
   Phenylacetaldehyde [extracellular space] ⇌ Phenylacetaldehyde [periplasm]
   Genes: BBACCPMK_01491 or BBACCPMK_02032 or BBACCPMK_02064 or BBACCPMK_02143 or BBACCPMK_02317 or BBACCPMK_03155

212. Phenethylamine transport via diffusion (extracellular to periplasm)
   Phenethylamine [extracellular space] ⇌ Phenethylamine [periplasm]
   Genes: BBACCPMK_01491 or BBACCPMK_02032 or BBACCPMK_02064 or BBACCPMK_02143 or BBACCPMK_02317 or BBACCPMK_03155

213. Phosphoenolpyruvate transport via diffusion extracellular to periplasm
   Phosphoenolpyruvate [extracellular space] ⇌ Phosphoenolpyruvate [periplasm]
   Genes: BBACCPMK_01491 or BBACCPMK_02032 or BBACCPMK_02317 or BBACCPMK_03155

214. L-phenylalanine transport via diffusion (extracellular to periplasm)
   L-Phenylalanine [extracellular space] ⇌ L-Phenylalanine [periplasm]
   Genes: BBACCPMK_01491 or BBACCPMK_02032 or BBACCPMK_02064 or BBACCPMK_02143 or BBACCPMK_02317 or BBACCPMK_03155

215. Phosphate transport via diffusion (extracellular to periplasm)
   Phosphate [extracellular space] ⇌ Phosphate [periplasm]
   Genes: BBACCPMK_01324 or BBACCPMK_01491 or BBACCPMK_02032 or BBACCPMK_02064 or BBACCPMK_02143 or BBACCPMK_02317 or BBACCPMK_02958 or BBACCPMK_03155

216. Pantothenate transport via diffusion (extracellular to periplasm)
   (R)-Pantothenate [extracellular space] ⇌ (R)-Pantothenate [periplasm]
   Genes: BBACCPMK_01491 or BBACCPMK_02032 or BBACCPMK_02064 or BBACCPMK_02143 or BBACCPMK_02317 or BBACCPMK_03155

217. Propionate transport via diffusion
   Propionate (n-C3:0) [extracellular space] ⇌ Propionate (n-C3:0) [periplasm]
   Genes: BBACCPMK_01324 or BBACCPMK_01491 or BBACCPMK_02032 or BBACCPMK_02064 or BBACCPMK_02143 or BBACCPMK_02317 or BBACCPMK_02958 or BBACCPMK_03155

218. 3-phenylpropionate transport via diffusion (extracellular to periplasm)
   Phenylpropanoate [extracellular space] ⇌ Phenylpropanoate [periplasm]
   Genes: BBACCPMK_01491 or BBACCPMK_02032 or BBACCPMK_02064 or BBACCPMK_02143 or BBACCPMK_02317 or BBACCPMK_03155

219. Phosphonate transport via diffusion (extracellular to periplasm)
   Phosphonate [extracellular space] ⇌ Phosphonate [periplasm]
   Genes: BBACCPMK_01491 or BBACCPMK_02032 or BBACCPMK_02064 or BBACCPMK_02143 or BBACCPMK_02317 or BBACCPMK_03155

220. L-Prolinylglycine transport via diffusion (extracellular to periplasm)
   L-Prolinylglycine [extracellular space] ⇌ L-Prolinylglycine [periplasm]
   Genes: BBACCPMK_01491 or BBACCPMK_02032 or BBACCPMK_02064 or BBACCPMK_02143 or BBACCPMK_02317 or BBACCPMK_03155

221. L-proline transport via diffusion (extracellular to periplasm)
   L-Proline [extracellular space] ⇌ L-Proline [periplasm]
   Genes: BBACCPMK_01491 or BBACCPMK_02032 or BBACCPMK_02064 or BBACCPMK_02143 or BBACCPMK_02317 or BBACCPMK_03155

222. Phospho-L-serine transport via diffusion (extracellular to periplasm)
   O-Phospho-L-serine [extracellular space] ⇌ O-Phospho-L-serine [periplasm]
   Genes: BBACCPMK_01491 or BBACCPMK_02032 or BBACCPMK_02064 or BBACCPMK_02143 or BBACCPMK_02317 or BBACCPMK_03155

223. Pseudouridine transport via diffusion (extracellular to periplasm)
   Pseudouridine [extracellular space] ⇌ Pseudouridine [periplasm]
   Genes: BBACCPMK_01491 or BBACCPMK_02032 or BBACCPMK_03155

224. Putrescine transport via diffusion (extracellular to periplasm)
   Putrescine [extracellular space] ⇌ Putrescine [periplasm]
   Genes: BBACCPMK_01491 or BBACCPMK_02032 or BBACCPMK_02064 or BBACCPMK_02143 or BBACCPMK_02317 or BBACCPMK_03155

225. Pyridoxamine transport via diffusion (extracellular)
   Pyridoxamine [extracellular space] ⇌ Pyridoxamine [periplasm]
   Genes: BBACCPMK_01491 or BBACCPMK_02032 or BBACCPMK_03155

226. Pyridoxine transport via diffusion (extracellular)
   Pyridoxine [extracellular space] ⇌ Pyridoxine [periplasm]
   Genes: BBACCPMK_01491 or BBACCPMK_02032 or BBACCPMK_03155

227. Pyridoxal transport via diffusion (extracellular)
   Pyridoxal [extracellular space] ⇌ Pyridoxal [periplasm]
   Genes: BBACCPMK_01491 or BBACCPMK_02032 or BBACCPMK_03155

228. Pyruvate transport via diffusion (extracellular to periplasm)
   Pyruvate [extracellular space] ⇌ Pyruvate [periplasm]
   Genes: BBACCPMK_01324 or BBACCPMK_01491 or BBACCPMK_02032 or BBACCPMK_02064 or BBACCPMK_02143 or BBACCPMK_02317 or BBACCPMK_02958 or BBACCPMK_03155

229. Quinate transport via diffusion (extracellular to periplasm)
   Quinate [extracellular space] ⇌ Quinate [periplasm]
   Genes: BBACCPMK_01491 or BBACCPMK_02032 or BBACCPMK_03155

230. Ribose 5-phosphate transport via diffusion (extracellular to periplasm)
   Alpha-D-Ribose 5-phosphate [extracellular space] ⇌ Alpha-D-Ribose 5-phosphate [periplasm]
   Genes: BBACCPMK_01491 or BBACCPMK_02032 or BBACCPMK_02064 or BBACCPMK_02143 or BBACCPMK_02317 or BBACCPMK_03155

231. Raffinose transport transport via diffusion extracellular to periplasm
   Raffinose [extracellular space] ⇌ Raffinose [periplasm]
   Genes: BBACCPMK_01491 or BBACCPMK_02032 or BBACCPMK_03155

232. Ribose transport via diffusion (extracellular to periplasm)
   D-Ribose [extracellular space] ⇌ D-Ribose [periplasm]
   Genes: BBACCPMK_01491 or BBACCPMK_02032 or BBACCPMK_02064 or BBACCPMK_02143 or BBACCPMK_02317 or BBACCPMK_03155

233. L-rhamnose transport via diffusion (extracellular to periplasm)
   L-Rhamnose [extracellular space] ⇌ L-Rhamnose [periplasm]
   Genes: BBACCPMK_01491 or BBACCPMK_02032 or BBACCPMK_02064 or BBACCPMK_02143 or BBACCPMK_02317 or BBACCPMK_03155

234. D-sorbitol transport via diffusion (extracellular to periplasm)
   D-Sorbitol [extracellular space] ⇌ D-Sorbitol [periplasm]
   Genes: BBACCPMK_01491 or BBACCPMK_02032 or BBACCPMK_02064 or BBACCPMK_02143 or BBACCPMK_02317 or BBACCPMK_03155

235. Selenate transport via diffusion (extracellular to periplasm)
   Selenate [extracellular space] ⇌ Selenate [periplasm]
   Genes: BBACCPMK_01491 or BBACCPMK_02032 or BBACCPMK_03155

236. L-serine transport via diffusion (extracellular to periplasm)
   L-Serine [extracellular space] ⇌ L-Serine [periplasm]
   Genes: BBACCPMK_01491 or BBACCPMK_02032 or BBACCPMK_02064 or BBACCPMK_02143 or BBACCPMK_02317 or BBACCPMK_03155

237. Shikimate transport via diffusion (extracellular to periplasm)
   Shikimate [extracellular space] ⇌ Shikimate [periplasm]
   Genes: BBACCPMK_01491 or BBACCPMK_02032 or BBACCPMK_02064 or BBACCPMK_02143 or BBACCPMK_02317 or BBACCPMK_03155

238. Selenite transport via diffusion (extracellular to periplasm)
   Selenite [extracellular space] ⇌ Selenite [periplasm]
   Genes: BBACCPMK_01491 or BBACCPMK_02032 or BBACCPMK_03155

239. Sulfite transport via diffusion (extracellular to periplasm)
   Sulfite [extracellular space] ⇌ Sulfite [periplasm]
   Genes: BBACCPMK_01324 or BBACCPMK_01491 or BBACCPMK_02032 or BBACCPMK_02064 or BBACCPMK_02143 or BBACCPMK_02317 or BBACCPMK_02958 or BBACCPMK_03155

240. Sulfate transport via diffusion (extracellular to periplasm)
   Sulfate [extracellular space] ⇌ Sulfate [periplasm]
   Genes: BBACCPMK_01324 or BBACCPMK_01491 or BBACCPMK_02032 or BBACCPMK_02064 or BBACCPMK_02143 or BBACCPMK_02317 or BBACCPMK_02958 or BBACCPMK_03155

241. Spermidine transport via diffusion (extracellular to periplasm)
   Spermidine [extracellular space] ⇌ Spermidine [periplasm]
   Genes: BBACCPMK_01491 or BBACCPMK_02032 or BBACCPMK_02064 or BBACCPMK_02143 or BBACCPMK_02317 or BBACCPMK_03155

242. Succinate transport via diffusion (extracellular to periplasm)
   Succinate [extracellular space] ⇌ Succinate [periplasm]
   Genes: BBACCPMK_01491 or BBACCPMK_02032 or BBACCPMK_02064 or BBACCPMK_02143 or BBACCPMK_02317 or BBACCPMK_03155

243. Sucrose transport transport via diffusion (extracellular to periplasm)
   Sucrose [extracellular space] ⇌ Sucrose [periplasm]
   Genes: BBACCPMK_01491 or BBACCPMK_01986 or BBACCPMK_02032 or BBACCPMK_02317 or BBACCPMK_03155

244. Sucrose transport via permease
   Sucrose [periplasm] → Sucrose [cytosol]
   Genes: BBACCPMK_03307

245. Sulfoaceate transport via diffusion (extracellular to periplasm)
   Sulfoacetate [extracellular space] ⇌ Sulfoacetate [periplasm]
   Genes: BBACCPMK_01324 or BBACCPMK_01491 or BBACCPMK_02032 or BBACCPMK_02064 or BBACCPMK_02143 or BBACCPMK_02317 or BBACCPMK_02958 or BBACCPMK_03155

246. D Tagatose transport via diffusion extracellular to periplasm
   D-Tagatose [extracellular space] ⇌ D-Tagatose [periplasm]
   Genes: BBACCPMK_01491 or BBACCPMK_02032 or BBACCPMK_02317 or BBACCPMK_03155

247. D-tartrate transport via diffusion (extracellular to periplasm)
   D-tartrate [extracellular space] ⇌ D-tartrate [periplasm]
   Genes: BBACCPMK_01491 or BBACCPMK_02032 or BBACCPMK_02317 or BBACCPMK_03155

248. Tartrate transport via diffusion (extracellular to periplasm)
   L-tartrate [extracellular space] ⇌ L-tartrate [periplasm]
   Genes: BBACCPMK_01491 or BBACCPMK_02032 or BBACCPMK_02064 or BBACCPMK_02143 or BBACCPMK_02317 or BBACCPMK_03155

249. Taurine transport via diffusion (extracellular to periplasm)
   Taurine [extracellular space] ⇌ Taurine [periplasm]
   Genes: BBACCPMK_01324 or BBACCPMK_01491 or BBACCPMK_02032 or BBACCPMK_02064 or BBACCPMK_02143 or BBACCPMK_02317 or BBACCPMK_02958 or BBACCPMK_03155

250. Thiocyanate transport via diffusion (extracellular to periplasm)
   Thiocyanate [extracellular space] ⇌ Thiocyanate [periplasm]
   Genes: BBACCPMK_01491 or BBACCPMK_02032 or BBACCPMK_02064 or BBACCPMK_02143 or BBACCPMK_02317 or BBACCPMK_03155

251. Tetrathionate transport via diffusion extracellular to periplasm
   Tetrathionate [extracellular space] ⇌ Tetrathionate [periplasm]
   Genes: BBACCPMK_01491 or BBACCPMK_02032 or BBACCPMK_02317 or BBACCPMK_03155

252. Thymidine transport via diffusion (extracellular to periplasm)
   Thymidine [extracellular space] ⇌ Thymidine [periplasm]
   Genes: BBACCPMK_01491 or BBACCPMK_02032 or BBACCPMK_02064 or BBACCPMK_02143 or BBACCPMK_02317 or BBACCPMK_03155

253. Thiamine transport via diffusion (extracellular to periplasm)
   Thiamin [extracellular space] ⇌ Thiamin [periplasm]
   Genes: BBACCPMK_01491 or BBACCPMK_02032 or BBACCPMK_02064 or BBACCPMK_02143 or BBACCPMK_02317 or BBACCPMK_03155

254. Phospho-L-threonine transport via diffusion (extracellular to periplasm)
   L-Threonine O-3-phosphate [extracellular space] ⇌ L-Threonine O-3-phosphate [periplasm]
   Genes: BBACCPMK_01491 or BBACCPMK_02032 or BBACCPMK_02064 or BBACCPMK_02143 or BBACCPMK_02317 or BBACCPMK_03155

255. L-threonine transport via diffusion (extracellular to periplasm)
   L-Threonine [extracellular space] ⇌ L-Threonine [periplasm]
   Genes: BBACCPMK_01491 or BBACCPMK_02032 or BBACCPMK_02064 or BBACCPMK_02143 or BBACCPMK_02317 or BBACCPMK_03155

256. Thymine transport via diffusion (extracellular to periplasm)
   Thymine [extracellular space] ⇌ Thymine [periplasm]
   Genes: BBACCPMK_01491 or BBACCPMK_02032 or BBACCPMK_02064 or BBACCPMK_02143 or BBACCPMK_02317 or BBACCPMK_03155

257. Trimethylamine N-oxide transport via diffusion (extracellular to periplasm)
   Trimethylamine N-oxide [extracellular space] ⇌ Trimethylamine N-oxide [periplasm]
   Genes: BBACCPMK_01491 or BBACCPMK_02032 or BBACCPMK_02064 or BBACCPMK_02143 or BBACCPMK_02317 or BBACCPMK_03155

258. Trimethylamine transport via diffusion (extracellular to periplasm)
   Trimethylamine [extracellular space] ⇌ Trimethylamine [periplasm]
   Genes: BBACCPMK_01491 or BBACCPMK_02032 or BBACCPMK_02064 or BBACCPMK_02143 or BBACCPMK_02317 or BBACCPMK_03155

259. Trehalose transport via diffusion (extracellular to periplasm)
   Trehalose [extracellular space] ⇌ Trehalose [periplasm]
   Genes: BBACCPMK_01491 or BBACCPMK_02032 or BBACCPMK_02064 or BBACCPMK_02143 or BBACCPMK_02317 or BBACCPMK_03155

260. L-tryptophan transport via diffusion (extracellular to periplasm)
   L-Tryptophan [extracellular space] ⇌ L-Tryptophan [periplasm]
   Genes: BBACCPMK_01491 or BBACCPMK_02032 or BBACCPMK_02064 or BBACCPMK_02143 or BBACCPMK_02317 or BBACCPMK_03155

261. Thiosulfate transport via diffusion (extracellular to periplasm)
   Thiosulfate [extracellular space] ⇌ Thiosulfate [periplasm]
   Genes: BBACCPMK_01324 or BBACCPMK_01491 or BBACCPMK_02032 or BBACCPMK_02064 or BBACCPMK_02143 or BBACCPMK_02317 or BBACCPMK_02958 or BBACCPMK_03155

262. Tetracycline transport via diffusion (extracellular to periplasm)
   Tetracycline [extracellular space] ⇌ Tetracycline [periplasm]
   Genes: BBACCPMK_01491 or BBACCPMK_02032 or BBACCPMK_03155

263. Tyramine transport via diffusion (extracellular to periplasm)
   Tyramine [extracellular space] ⇌ Tyramine [periplasm]
   Genes: BBACCPMK_01491 or BBACCPMK_02032 or BBACCPMK_02064 or BBACCPMK_02143 or BBACCPMK_02317 or BBACCPMK_03155

264. Phopho-L-tyrosine transport via diffusion (extracellular to periplasm)
   Phosphotyrosine [extracellular space] ⇌ Phosphotyrosine [periplasm]
   Genes: BBACCPMK_01491 or BBACCPMK_02032 or BBACCPMK_02064 or BBACCPMK_02143 or BBACCPMK_02317 or BBACCPMK_03155

265. L-tyrosine transport via diffusion (extracellular to periplasm)
   L-Tyrosine [extracellular space] ⇌ L-Tyrosine [periplasm]
   Genes: BBACCPMK_01491 or BBACCPMK_02032 or BBACCPMK_02064 or BBACCPMK_02143 or BBACCPMK_02317 or BBACCPMK_03155

266. UDP-N-acetyl-D-glucosamine transport via diffusion (extracellular to periplasm)
   UDP-N-acetyl-D-glucosamine [extracellular space] ⇌ UDP-N-acetyl-D-glucosamine [periplasm]
   Genes: BBACCPMK_01491 or BBACCPMK_02032 or BBACCPMK_02064 or BBACCPMK_02143 or BBACCPMK_02317 or BBACCPMK_03155

267. UDP-N-acetyl-D-galactosamine transport via diffusion (extracellular to periplasm)
   UDP-N-acetyl-D-galactosamine [extracellular space] ⇌ UDP-N-acetyl-D-galactosamine [periplasm]
   Genes: BBACCPMK_01491 or BBACCPMK_02032 or BBACCPMK_02064 or BBACCPMK_02143 or BBACCPMK_02317 or BBACCPMK_03155

268. UDPgalactose transport via diffusion (extracellular to periplasm)
   UDPgalactose [extracellular space] ⇌ UDPgalactose [periplasm]
   Genes: BBACCPMK_01491 or BBACCPMK_02032 or BBACCPMK_02064 or BBACCPMK_02143 or BBACCPMK_02317 or BBACCPMK_03155

269. UDP-D-glucuronate transport via diffusion (extracellular to periplasm)
   UDP-D-glucuronate [extracellular space] ⇌ UDP-D-glucuronate [periplasm]
   Genes: BBACCPMK_01491 or BBACCPMK_02032 or BBACCPMK_02064 or BBACCPMK_02143 or BBACCPMK_02317 or BBACCPMK_03155

270. UDPglucose transport via diffusion (extracellular to periplasm)
   UDPglucose [extracellular space] ⇌ UDPglucose [periplasm]
   Genes: BBACCPMK_01491 or BBACCPMK_02032 or BBACCPMK_02064 or BBACCPMK_02143 or BBACCPMK_02317 or BBACCPMK_03155

271. UMP transport via diffusion (extracellular to periplasm)
   UMP [extracellular space] ⇌ UMP [periplasm]
   Genes: BBACCPMK_01491 or BBACCPMK_02032 or BBACCPMK_02064 or BBACCPMK_02143 or BBACCPMK_02317 or BBACCPMK_03155

272. Uric acid transport
   Urate [extracellular space] ⇌ Urate [periplasm]
   Genes: BBACCPMK_01491 or BBACCPMK_02032 or BBACCPMK_03155

273. Uracil transport via diffusion (extracellular to periplasm)
   Uracil [extracellular space] ⇌ Uracil [periplasm]
   Genes: BBACCPMK_01491 or BBACCPMK_02032 or BBACCPMK_02064 or BBACCPMK_02143 or BBACCPMK_02317 or BBACCPMK_03155

274. Urea transport via diffusion (extracellular to periplasm)
   Urea [extracellular space] ⇌ Urea [periplasm]
   Genes: BBACCPMK_01491 or BBACCPMK_02032 or BBACCPMK_02064 or BBACCPMK_02317 or BBACCPMK_03155

275. L-valine transport via diffusion (extracellular to periplasm)
   L-Valine [extracellular space] ⇌ L-Valine [periplasm]
   Genes: BBACCPMK_01324 or BBACCPMK_01491 or BBACCPMK_02032 or BBACCPMK_02064 or BBACCPMK_02143 or BBACCPMK_02317 or BBACCPMK_02958 or BBACCPMK_03155

276. Xanthine transport via diffusion (extracellular to periplasm)
   Xanthine [extracellular space] ⇌ Xanthine [periplasm]
   Genes: BBACCPMK_01491 or BBACCPMK_02032 or BBACCPMK_02064 or BBACCPMK_02143 or BBACCPMK_02317 or BBACCPMK_03155

277. XMP transport via diffusion (extracellular to periplasm)
   Xanthosine 5'-phosphate [extracellular space] ⇌ Xanthosine 5'-phosphate [periplasm]
   Genes: BBACCPMK_01491 or BBACCPMK_02032 or BBACCPMK_02064 or BBACCPMK_02143 or BBACCPMK_02317 or BBACCPMK_03155

278. Xanthosine transport via diffusion (extracellular to periplasm)
   Xanthosine [extracellular space] ⇌ Xanthosine [periplasm]
   Genes: BBACCPMK_01491 or BBACCPMK_02032 or BBACCPMK_02064 or BBACCPMK_02143 or BBACCPMK_02317 or BBACCPMK_03155

279. L-xylulose transport via diffusion (extracellular to periplasm)
   L-Xylulose [extracellular space] ⇌ L-Xylulose [periplasm]
   Genes: BBACCPMK_01491 or BBACCPMK_02032 or BBACCPMK_02064 or BBACCPMK_02143 or BBACCPMK_02317 or BBACCPMK_03155

280. D-xylose transport via diffusion (extracellular to periplasm)
   D-Xylose [extracellular space] ⇌ D-Xylose [periplasm]
   Genes: BBACCPMK_01491 or BBACCPMK_02032 or BBACCPMK_02064 or BBACCPMK_02143 or BBACCPMK_02317 or BBACCPMK_03155

281. Zinc (Zn+2) transport via diffusion (extracellular to periplasm)
   Zinc [extracellular space] ⇌ Zinc [periplasm]
   Genes: BBACCPMK_01324 or BBACCPMK_01491 or BBACCPMK_02032 or BBACCPMK_02064 or BBACCPMK_02143 or BBACCPMK_02317 or BBACCPMK_02958 or BBACCPMK_03155